KBase model GCF_000014225.1: Fatty Acid Degradation
Organism: Paraglaciecola sp. T6c
7 reactions and 16 genes.
The model file names no subsystems; reactions are grouped by the subsystem or pathway that their identifiers have in BiGG, VMH, KEGG or MetaCyc, so a group may be only a fragment of its pathway.

- NAD + (S)-3-Hydroxybutyryl-CoA <-> NADH + H+ + Acetoacetyl-CoA in the cytosol. (S)-3-Hydroxybutanoyl-CoA:NAD+ oxidoreductase (EC 1.1.1.211, 1.1.1.35), encoded by PATL_RS08505 and PATL_RS04845 and PATL_RS01035 and PATL_RS09770.
- 2 Acetyl-CoA <-> CoA + Acetoacetyl-CoA in the cytosol. Acetyl-CoA:acetyl-CoA C-acetyltransferase (EC 2.3.1.9), encoded by PATL_RS14970 or (PATL_RS01040 and PATL_RS09775 and PATL_RS08500) or (PATL_RS01040 and PATL_RS09775 and PATL_RS08500).
- NADH + H+ + (2E)-Octenoyl-CoA -> NAD + Octanoyl-CoA in the cytosol. acyl-CoA dehydrogenase (octanoyl-CoA), encoded by PATL_RS12745 and PATL_RS19370 and PATL_RS08625.
- NADH + H+ + (2E)-Tetradecenoyl-CoA -> NAD + Myristoyl-CoA in the cytosol. acyl-CoA dehydrogenase (tetradecanoyl-CoA), encoded by PATL_RS08625 and PATL_RS19370 and PATL_RS12745.
- (S)-3-Hydroxybutyryl-CoA <-> (R)-3-Hydroxybutanoyl-CoA in the cytosol. (S)-3-Hydroxybutanoyl-CoA 3-epimerase (EC 5.1.2.3), encoded by PATL_RS08505 and PATL_RS01035 and PATL_RS09770.
- (S)-3-Hydroxybutyryl-CoA <-> H2O + Crotonyl-CoA in the cytosol. (S)-3-Hydroxybutanoyl-CoA hydro-lyase (EC 4.2.1.-, 4.2.1.17, 4.2.1.55), encoded by PATL_RS08505 and PATL_RS19515 and PATL_RS01035 and PATL_RS14075 and PATL_RS07015 and PATL_RS09770 and PATL_RS07490.
- Crotonyl-CoA + FADH2 -> FAD + H+ + Butyryl-CoA in the cytosol. Butanoyl-CoA:oxygen 2-oxidoreductase (EC 1.3.3.6, 1.3.8.1, 1.3.99.-), encoded by PATL_RS14980.

Genes: PATL_RS08505, PATL_RS04845, PATL_RS01035, PATL_RS09770, PATL_RS14970, PATL_RS01040, PATL_RS09775, PATL_RS08500, PATL_RS12745, PATL_RS19370, PATL_RS08625, PATL_RS14980, PATL_RS19515, PATL_RS14075, PATL_RS07015, PATL_RS07490